Zeatin biosynthesis in Carboxydothermus hydrogenoformans (strain Z-2901 / DSM 6008)
Subsystem of Path2Models BMID000000141550, a genome-scale metabolic model of Carboxydothermus hydrogenoformans (strain Z-2901 / DSM 6008). It holds 1 reaction and 1 gene.
The model assigns no subsystems; reactions are grouped by the KEGG pathway of their KEGG reaction, so a group may be only a fragment of its pathway. Arrows are two-way because the pipeline did not curate directions.

reaction | equation | compartment | EC | gene rule | PMID
MNXR59223_i: delta2-isopentenyl-diphosphate:tRNA isopentenyltransferase | Dimethylallyl diphosphate + polynucleotide <-> diphosphate(3-) + tRNA containing 6-isopentenyladenosine | intracellular | 2.5.1.75, 2.5.1.8 | CHY_1394 | -